One subsystem of protein (wtscott31/megasphaera-mjr8396c-gem), a genome-scale metabolic model of an organism or community that the file does not name: 37 reactions and 1 gene.

reaction | equation | compartment | EC | gene rule | PMID
ATP:D-glucose 6-phosphotransferase | D-Glucose + ATP => H+ + ADP + D-glucose-6-phosphate | cytosol | 2.7.1.1, 2.7.1.2 | WP_011743321.1 | -
ITP:D-glucose 6-phosphotransferase | D-Glucose + ITP => H+ + D-glucose-6-phosphate + IDP | cytosol | 2.7.1.1, 2.7.1.2 | WP_011743321.1 | -
ATP:D-fructose 6-phosphotransferase | ATP + D-Fructose => H+ + ADP + D-fructose-6-phosphate | cytosol | 2.7.1.1, 2.7.1.2 | WP_011743321.1 | -
ITP:D-fructose 6-phosphotransferase | D-Fructose + ITP => H+ + IDP + D-fructose-6-phosphate | cytosol | 2.7.1.1, 2.7.1.2 | WP_011743321.1 | -
dATP:D-glucose 6-phosphotransferase | D-Glucose + dATP => H+ + D-glucose-6-phosphate + dADP | cytosol | 2.7.1.1, 2.7.1.2 | WP_011743321.1 | -
dATP:D-fructose 6-phosphotransferase | D-Fructose + dATP => H+ + D-fructose-6-phosphate + dADP | cytosol | 2.7.1.1, 2.7.1.2 | WP_011743321.1 | -
ATP:D-mannose 6-phosphotransferase | ATP + D-Mannose => H+ + ADP + D-mannose-6-phosphate | cytosol | 2.7.1.1, 2.7.1.2 | WP_011743321.1 | -
ITP:D-mannose 6-phosphotransferase | ITP + D-Mannose => H+ + IDP + D-mannose-6-phosphate | cytosol | 2.7.1.1, 2.7.1.2 | WP_011743321.1 | -
dATP:D-mannose 6-phosphotransferase | dATP + D-Mannose => H+ + dADP + D-mannose-6-phosphate | cytosol | 2.7.1.1, 2.7.1.2 | WP_011743321.1 | -
ATP:beta-D-glucose 6-phosphotransferase | beta-D-Glucose + ATP => H+ + ADP + beta-D-Glucose 6-phosphate | cytosol | 2.7.1.1, 2.7.1.2 | WP_011743321.1 | -
ATP:D-glucosamine 6-phosphotransferase | ATP + GLUM => H+ + ADP + D-Glucosamine phosphate | cytosol | 2.7.1.1, 2.7.1.2 | WP_011743321.1 | -
ITP:D-glucosamine 6-phosphotransferase | ITP + GLUM => H+ + IDP + D-Glucosamine phosphate | cytosol | 2.7.1.1, 2.7.1.2 | WP_011743321.1 | -
dATP:D-glucosamine 6-phosphotransferase | dATP + GLUM => H+ + D-Glucosamine phosphate + dADP | cytosol | 2.7.1.1, 2.7.1.2 | WP_011743321.1 | -
ATP:D-hexose 6-phosphotransferase | ATP + D-Hexose => ADP + D-Hexose 6-phosphate | cytosol | 2.7.1.1, 2.7.1.2 | WP_011743321.1 | -
ITP:D-hexose 6-phosphotransferase | ITP + D-Hexose => IDP + D-Hexose 6-phosphate | cytosol | 2.7.1.1, 2.7.1.2 | WP_011743321.1 | -
dATP:D-hexose 6-phosphotransferase | dATP + D-Hexose => dADP + D-Hexose 6-phosphate | cytosol | 2.7.1.1, 2.7.1.2 | WP_011743321.1 | -
ATP:D-hexose 6-phosphotransferase | ATP + Sorbitol => H+ + ADP + Sorbitol 6-phosphate | cytosol | 2.7.1.1, 2.7.1.2 | WP_011743321.1 | -
ITP:D-hexose 6-phosphotransferase | ITP + Sorbitol => H+ + IDP + Sorbitol 6-phosphate | cytosol | 2.7.1.1, 2.7.1.2 | WP_011743321.1 | -
dATP:D-hexose 6-phosphotransferase | Sorbitol + dATP => H+ + dADP + Sorbitol 6-phosphate | cytosol | 2.7.1.1, 2.7.1.2 | WP_011743321.1 | -
ITP:D-glucose 6-phosphotransferase | ITP + ALPHA-D-GLUCOSE => H+ + IDP + 6-O-phosphonato-alpha-D-glucopyranose | cytosol | 2.7.1.1, 2.7.1.2 | WP_011743321.1 | -
ITP:D-glucose 6-phosphotransferase | beta-D-Glucose + ITP => H+ + IDP + beta-D-Glucose 6-phosphate | cytosol | 2.7.1.1, 2.7.1.2 | WP_011743321.1 | -
ATP:D-fructose 6-phosphotransferase | ATP + D-Fructose => H+ + ADP + 6-O-phosphonato-beta-D-fructofuranose | cytosol | 2.7.1.1, 2.7.1.2 | WP_011743321.1 | -
ITP:D-fructose 6-phosphotransferase | D-Fructose + ITP => H+ + IDP + 6-O-phosphonato-beta-D-fructofuranose | cytosol | 2.7.1.1, 2.7.1.2 | WP_011743321.1 | -
dATP:D-glucose 6-phosphotransferase | dATP + ALPHA-D-GLUCOSE => H+ + dADP + 6-O-phosphonato-alpha-D-glucopyranose | cytosol | 2.7.1.1, 2.7.1.2 | WP_011743321.1 | -
dATP:D-glucose 6-phosphotransferase | beta-D-Glucose + dATP => H+ + dADP + beta-D-Glucose 6-phosphate | cytosol | 2.7.1.1, 2.7.1.2 | WP_011743321.1 | -
dATP:D-fructose 6-phosphotransferase | D-Fructose + dATP => H+ + dADP + 6-O-phosphonato-beta-D-fructofuranose | cytosol | 2.7.1.1, 2.7.1.2 | WP_011743321.1 | -
ATP:D-mannose 6-phosphotransferase | ATP + ALPHA-D-MANNOSE => H+ + ADP + D-mannose-6-phosphate | cytosol | 2.7.1.1, 2.7.1.2 | WP_011743321.1 | -
ATP:D-mannose 6-phosphotransferase | ATP + beta-D-Mannose => H+ + ADP + D-mannose-6-phosphate | cytosol | 2.7.1.1, 2.7.1.2 | WP_011743321.1 | -
ITP:D-mannose 6-phosphotransferase | ITP + ALPHA-D-MANNOSE => H+ + IDP + D-mannose-6-phosphate | cytosol | 2.7.1.1, 2.7.1.2 | WP_011743321.1 | -
ITP:D-mannose 6-phosphotransferase | ITP + beta-D-Mannose => H+ + IDP + D-mannose-6-phosphate | cytosol | 2.7.1.1, 2.7.1.2 | WP_011743321.1 | -
dATP:D-mannose 6-phosphotransferase | dATP + ALPHA-D-MANNOSE => H+ + dADP + D-mannose-6-phosphate | cytosol | 2.7.1.1, 2.7.1.2 | WP_011743321.1 | -
dATP:D-mannose 6-phosphotransferase | dATP + beta-D-Mannose => H+ + dADP + D-mannose-6-phosphate | cytosol | 2.7.1.1, 2.7.1.2 | WP_011743321.1 | -
ATP:alpha-D-glucose 6-phosphotransferase | ATP + ALPHA-D-GLUCOSE => H+ + ADP + 6-O-phosphonato-alpha-D-glucopyranose | cytosol | 2.7.1.1, 2.7.1.2 | WP_011743321.1 | -
ATP:D-glucosamine 6-phosphotransferase | ATP + beta-D-Glucosamine => H+ + ADP + D-Glucosamine phosphate | cytosol | 2.7.1.1, 2.7.1.2 | WP_011743321.1 | -
ITP:D-glucosamine 6-phosphotransferase | ITP + beta-D-Glucosamine => H+ + IDP + D-Glucosamine phosphate | cytosol | 2.7.1.1, 2.7.1.2 | WP_011743321.1 | -
dATP:D-glucosamine 6-phosphotransferase | dATP + beta-D-Glucosamine => H+ + D-Glucosamine phosphate + dADP | cytosol | 2.7.1.1, 2.7.1.2 | WP_011743321.1 | -
ATP:D-fructose 6-phosphotransferase | ATP + FRUCTOSE => H+ + ADP + 6-O-phosphonato-beta-D-fructofuranose | cytosol | 2.7.1.1, 2.7.1.2 | WP_011743321.1 | -

Subsystem: trehalose degradation II (cytosolic)